Pathway: Biosynthesis of cofactors - Leptospira interrogans serovar Lai IPAV
KEGG pathway lie01240
Organism: Leptospira interrogans serovar Lai IPAV (Prokaryotes > Bacteria > Spirochaetota > Leptospira)
Derived from the reference map by orthology, which does not show that the pathway is active here.
Class: Pathway map

Cobalamin biosynthesis, cobyrinate a,c-diamide => cobalamin (module M00122, complete in this genome)
1) Cob(II)yrinate a,c diamide => Adenosyl cobyrinate a,c diamide. 2 ATP + 2 Cob(II)yrinate a,c diamide + [Reduced NADPH---hemoprotein reductase] <=> 2 Triphosphate + 2 Adenosyl cobyrinate a,c diamide + [Oxidized NADPH---hemoprotein reductase] (R12184, EC 2.5.1.17). Catalysed by cob(I)alamin adenosyltransferase: LIF_A1977; cob(I)alamin adenosyltransferase: btuR (LIF_B127).
2) Adenosyl cobyrinate a,c diamide => Adenosyl cobyrinate hexaamide. Adenosyl cobyrinate a,c diamide + 4 L-Glutamine + 4 ATP + 4 H2O <=> Adenosyl cobyrinate hexaamide + 4 L-Glutamate + 4 Orthophosphate + 4 ADP (R05225, EC 6.3.5.10). Catalysed by adenosylcobyric acid synthase: cobQ (LIF_B123).
3) Adenosyl cobyrinate hexaamide => Adenosyl cobinamide. ATP + Adenosyl cobyrinate hexaamide + (R)-1-Aminopropan-2-ol <=> ADP + Orthophosphate + Adenosyl cobinamide (R07302, EC 6.3.1.10). Catalysed by adenosylcobinamide-phosphate synthase: cbiB (LIF_B122).
4) Adenosyl cobinamide => Adenosyl cobinamide phosphate. Adenosyl cobinamide + ATP <=> Adenosyl cobinamide phosphate + ADP (R05221, EC 2.7.1.156). Catalysed by adenosylcobinamide kinase / adenosylcobinamide-phosphate guanylyltransferase: cobU (LIF_B124). Alternatively: Adenosyl cobinamide + GTP <=> Adenosyl cobinamide phosphate + GDP (R06558, EC 2.7.1.156). Catalysed by adenosylcobinamide kinase / adenosylcobinamide-phosphate guanylyltransferase: cobU.
* Alternative to steps 3-4: Adenosyl cobyrinate hexaamide => Adenosyl cobinamide phosphate. Adenosyl cobyrinate hexaamide + D-1-Aminopropan-2-ol O-phosphate + ATP <=> Adenosyl cobinamide phosphate + ADP + Orthophosphate (R06529, EC 6.3.1.10). Catalysed by adenosylcobinamide-phosphate synthase: cbiB.
5) Adenosyl cobinamide phosphate => Adenosine-GDP-cobinamide. Adenosyl cobinamide phosphate + GTP <=> Adenosine-GDP-cobinamide + Diphosphate (R05222, EC 2.7.7.62). Catalysed by adenosylcobinamide kinase / adenosylcobinamide-phosphate guanylyltransferase: cobU.
6) New starting compound: Dimethylbenzimidazole => N1-(5-Phospho-alpha-D-ribosyl)-5,6-dimethylbenzimidazole. Nicotinate D-ribonucleotide + Dimethylbenzimidazole <=> Nicotinate + N1-(5-Phospho-alpha-D-ribosyl)-5,6-dimethylbenzimidazole + H+ (R04148, EC 2.4.2.21). Catalysed by nicotinate-nucleotide--dimethylbenzimidazole phosphoribosyltransferase: cobT (LIF_A3352).
7) N1-(5-Phospho-alpha-D-ribosyl)-5,6-dimethylbenzimidazole => alpha-Ribazole. N1-(5-Phospho-alpha-D-ribosyl)-5,6-dimethylbenzimidazole + H2O <=> alpha-Ribazole + Orthophosphate (R04594, EC 3.1.3.73). Catalysed by alpha-ribazole phosphatase: gpmB (LIF_A3354).
8) Adenosine-GDP-cobinamide + alpha-Ribazole => Cobamide coenzyme. Cobamide coenzyme + GMP <=> Adenosine-GDP-cobinamide + alpha-Ribazole (R05223, EC 2.7.8.26). Catalysed by adenosylcobinamide-GDP ribazoletransferase: cobS (LIF_A3353).

Pyrimidine ribonucleotide biosynthesis, UMP => UDP/UTP,CDP/CTP (module M00052, complete in this genome)
1) UMP <=> UDP. ATP + UMP <=> ADP + UDP (R00158, EC 2.7.4.22). Catalysed by uridylate kinase: pyrH (LIF_A2644).
2) UDP <=> UTP. ATP + UDP <=> ADP + UTP (R00156, EC 2.7.4.6). Catalysed by nucleoside-diphosphate kinase: ndk (LIF_A3322).
3) UTP => CTP. ATP + UTP + Ammonia <=> ADP + Orthophosphate + CTP (R00571, EC 6.3.4.2). Catalysed by CTP synthase: pyrG (LIF_A1971). Alternatively: ATP + UTP + L-Glutamine + H2O <=> ADP + Orthophosphate + CTP + L-Glutamate (R00573, EC 6.3.4.2). Catalysed by CTP synthase: pyrG.
4) CTP <=> CDP. ATP + CDP <=> ADP + CTP (R00570, EC 2.7.4.6). Catalysed by nucleoside-diphosphate kinase: ndk.

NAD biosynthesis, aspartate => quinolinate => NAD (module M00115, complete in this genome)
1) L-Aspartate => Iminoaspartate. L-Aspartate + Oxygen <=> Iminoaspartate + Hydrogen peroxide (R00481, EC 1.4.3.16). Catalysed by L-aspartate oxidase: nadB (LIF_A1214).
2) Iminoaspartate => Quinolinate. Quinolinate + 2 H2O + Orthophosphate <=> Iminoaspartate + Glycerone phosphate (R04292, EC 2.5.1.72). Catalysed by quinolinate synthase: nadA (LIF_A0508).
3) Quinolinate => Nicotinate D-ribonucleotide. Nicotinate D-ribonucleotide + Diphosphate + CO2 <=> Quinolinate + 5-Phospho-alpha-D-ribose 1-diphosphate (R03348, EC 2.4.2.19). Catalysed by nicotinate-nucleotide pyrophosphorylase (carboxylating): nadC (LIF_A2492).
4) Nicotinate D-ribonucleotide => Deamino-NAD+. ATP + Nicotinate D-ribonucleotide <=> Diphosphate + Deamino-NAD+ (R03005, EC 2.7.7.18). Catalysed by nicotinate-nucleotide adenylyltransferase: nadD (LIF_A0702).
5) Deamino-NAD+ => NAD+. ATP + Deamino-NAD+ + L-Glutamine + H2O <=> AMP + Diphosphate + NAD+ + L-Glutamate (R00257, EC 6.3.5.1). Catalysed by NAD+ synthase (glutamine-hydrolysing): nadE (LIF_A2430).

Pantothenate biosynthesis, valine/L-aspartate => pantothenate (module M00119, complete in this genome)
1) L-Valine <=> 3-Methyl-2-oxobutanoic acid. L-Valine + 2-Oxoglutarate <=> 3-Methyl-2-oxobutanoic acid + L-Glutamate (R01214, EC 2.6.1.42). Catalysed by branched-chain amino acid aminotransferase: ilvE (LIF_A3481).
2) 3-Methyl-2-oxobutanoic acid => 2-Dehydropantoate. 5,10-Methylenetetrahydrofolate + 3-Methyl-2-oxobutanoic acid + H2O <=> Tetrahydrofolate + 2-Dehydropantoate (R01226, EC 2.1.2.11). Catalysed by 3-methyl-2-oxobutanoate hydroxymethyltransferase: panB (LIF_A3163).
3) 2-Dehydropantoate => (R)-Pantoate. (R)-Pantoate + NADP+ <=> 2-Dehydropantoate + NADPH + H+ (R02472, EC 1.1.1.169). Catalysed by 2-dehydropantoate 2-reductase: apbA (LIF_A1786), apbA (LIF_A2903).
4) New starting compound: L-Aspartate => beta-Alanine. L-Aspartate <=> beta-Alanine + CO2 (R00489, EC 4.1.1.11). Catalysed by aspartate 1-decarboxylase: panD (LIF_A1398).
5) (R)-Pantoate + beta-Alanine => Pantothenate. ATP + (R)-Pantoate + beta-Alanine <=> AMP + Diphosphate + Pantothenate (R02473, EC 6.3.2.1). Catalysed by pantoate--beta-alanine ligase: panC (LIF_A2059).

Coenzyme A biosynthesis, pantothenate => CoA (module M00120, complete in this genome)
1) Pantothenate => D-4'-Phosphopantothenate. ATP + Pantothenate <=> ADP + D-4'-Phosphopantothenate (R03018, EC 2.7.1.33). Catalysed by type III pantothenate kinase: LIF_A0683.
2) D-4'-Phosphopantothenate => (R)-4'-Phosphopantothenoyl-L-cysteine. CTP + D-4'-Phosphopantothenate + L-Cysteine <=> CMP + Diphosphate + (R)-4'-Phosphopantothenoyl-L-cysteine (R04231, EC 6.3.2.5). Catalysed by phosphopantothenate---cysteine ligase (CTP): dfp (LIF_A3142).
3) (R)-4'-Phosphopantothenoyl-L-cysteine => Pantetheine 4'-phosphate. (R)-4'-Phosphopantothenoyl-L-cysteine <=> Pantetheine 4'-phosphate + CO2 (R03269, EC 4.1.1.36). Catalysed by phosphopantothenoylcysteine decarboxylase: LIF_A3143.
4) Pantetheine 4'-phosphate => Dephospho-CoA. ATP + Pantetheine 4'-phosphate <=> Diphosphate + Dephospho-CoA (R03035, EC 2.7.7.3). Catalysed by pantetheine-phosphate adenylyltransferase: coaD (LIF_A3321).
5) Dephospho-CoA => CoA. ATP + Dephospho-CoA <=> ADP + CoA (R00130, EC 2.7.1.24). Catalysed by dephospho-CoA kinase: coaE (LIF_A3088).

Biotin biosynthesis, pimeloyl-ACP/CoA => biotin (module M00123, complete in this genome)
1) Pimeloyl-[acyl-carrier protein] => 8-Amino-7-oxononanoate. Pimeloyl-[acyl-carrier protein] + L-Alanine <=> 8-Amino-7-oxononanoate + Acyl-carrier protein + CO2 (R10124, EC 2.3.1.47). Catalysed by 8-amino-7-oxononanoate synthase: bioF (LIF_A1739).
2) New starting compound: Pimeloyl-CoA => 8-Amino-7-oxononanoate. Pimeloyl-CoA + L-Alanine <=> 8-Amino-7-oxononanoate + CoA + CO2 (R03210, EC 2.3.1.47). Catalysed by 8-amino-7-oxononanoate synthase: bioF.
3) 8-Amino-7-oxononanoate => 7,8-Diaminononanoate. S-Adenosyl-L-methionine + 8-Amino-7-oxononanoate <=> S-Adenosyl-4-methylthio-2-oxobutanoate + 7,8-Diaminononanoate (R03231, EC 2.6.1.62). Catalysed by adenosylmethionine---8-amino-7-oxononanoate aminotransferase: bioA (LIF_A1741).
4) 7,8-Diaminononanoate => Dethiobiotin. ATP + 7,8-Diaminononanoate + CO2 <=> ADP + Orthophosphate + Dethiobiotin (R03182, EC 6.3.3.3). Catalysed by dethiobiotin synthetase: bioD (LIF_A1740).
5) Dethiobiotin => Biotin. Dethiobiotin + Sulfur donor + 2 S-Adenosyl-L-methionine + 2 e- + 2 H+ <=> Biotin + 2 L-Methionine + 2 5'-Deoxyadenosine (R01078, EC 2.8.1.6). Catalysed by biotin synthase: bioB (LIF_A1742).

Adenine ribonucleotide biosynthesis, IMP => ADP,ATP (module M00049, complete in this genome)
1) IMP => N6-(1,2-Dicarboxyethyl)-AMP. GTP + IMP + L-Aspartate <=> GDP + Orthophosphate + N6-(1,2-Dicarboxyethyl)-AMP (R01135, EC 6.3.4.4). Catalysed by adenylosuccinate synthase: purA (LIF_A0901).
2) N6-(1,2-Dicarboxyethyl)-AMP => AMP. N6-(1,2-Dicarboxyethyl)-AMP <=> Fumarate + AMP (R01083, EC 4.3.2.2). Catalysed by adenylosuccinate lyase: purB (LIF_A2488).
3) AMP => ADP. ATP + AMP <=> 2 ADP (R00127, EC 2.7.4.3). Catalysed by adenylate kinase: adk (LIF_A0622).
4) ADP => ATP. ATP + NDP <=> ADP + Nucleoside triphosphate (R00331, EC 2.7.4.6). Catalysed by nucleoside-diphosphate kinase: ndk.

Lipoic acid biosynthesis, plants and bacteria, octanoyl-ACP => dihydrolipoyl-E2/H (module M00881, complete in this genome)
1) Octanoyl-[acp] => [Lipoyl-carrier protein E2]-N6-octanoyl-L-lysine. Octanoyl-[acp] + Lipoyl-carrier protein E2 <=> [Lipoyl-carrier protein E2]-N6-octanoyl-L-lysine + Acyl-carrier protein (R12427, EC 2.3.1.181). Catalysed by lipoyl(octanoyl) transferase: lipB (LIF_A1400).
2) [Lipoyl-carrier protein E2]-N6-octanoyl-L-lysine => Enzyme N6-(dihydrolipoyl)lysine. [Lipoyl-carrier protein E2]-N6-octanoyl-L-lysine + [Fe-S] cluster scaffold protein carrying a [4Fe-4S]2+ cluster + 2 S-Adenosyl-L-methionine + 2 Reduced [2Fe-2S] ferredoxin + 8 H+ <=> Enzyme N6-(dihydrolipoyl)lysine + [Fe-S] cluster scaffold protein + 2 Hydrogen sulfide + 4 Fe2+ + 2 L-Methionine + 2 5'-Deoxyadenosine + 2 Oxidized [2Fe-2S] ferredoxin (R12423, EC 2.8.1.8). Catalysed by lipoyl synthase: lipA (LIF_A1870).
3) From the substrate of step 1: Octanoyl-[acp] => [Glycine cleavage system H]-N6-octanoyl-L-lysine. Octanoyl-[acp] + Glycine cleavage system H <=> [Glycine cleavage system H]-N6-octanoyl-L-lysine + Acyl-carrier protein (R12428, EC 2.3.1.181). Catalysed by lipoyl(octanoyl) transferase: lipB.
4) [Glycine cleavage system H]-N6-octanoyl-L-lysine => Dihydrolipoylprotein. [Glycine cleavage system H]-N6-octanoyl-L-lysine + [Fe-S] cluster scaffold protein carrying a [4Fe-4S]2+ cluster + 2 S-Adenosyl-L-methionine + 2 Reduced [2Fe-2S] ferredoxin + 8 H+ <=> Dihydrolipoylprotein + [Fe-S] cluster scaffold protein + 2 Hydrogen sulfide + 4 Fe2+ + 2 L-Methionine + 2 5'-Deoxyadenosine + 2 Oxidized [2Fe-2S] ferredoxin (R12424, EC 2.8.1.8). Catalysed by lipoyl synthase: lipA.

Cobalamin biosynthesis, anaerobic, uroporphyrinogen III => sirohydrochlorin => cobyrinate a,c-diamide (module M00924, partly present)
1) Uroporphyrinogen III => Precorrin 2. 2 S-Adenosyl-L-methionine + Uroporphyrinogen III <=> 2 S-Adenosyl-L-homocysteine + Precorrin 2 (R03194, EC 2.1.1.107). Catalysed by uroporphyrin-III C-methyltransferase: LIF_A3365.
2) Precorrin 2 => Sirohydrochlorin. Precorrin 2 + NAD+ <=> Sirohydrochlorin + NADH + H+ (R03947, EC 1.3.1.76). Catalysed by precorrin-2 dehydrogenase: cysG (LIF_A3364).
3) Sirohydrochlorin => Cobalt-sirohydrochlorin. Sirohydrochlorin + Cobalt ion <=> Cobalt-sirohydrochlorin + 2 H+ (R05807, EC 4.99.1.3). Catalysed by sirohydrochlorin cobaltochelatase: LIF_B137.
4) Cobalt-sirohydrochlorin => Cobalt-factor III. Cobalt-sirohydrochlorin + S-Adenosyl-L-methionine <=> Cobalt-factor III + S-Adenosyl-L-homocysteine (R05808, EC 2.1.1.151). Catalysed by precorrin-2/cobalt-factor-2 C20-methyltransferase: cobF (LIF_B131).
5) Cobalt-factor III => Cobalt-precorrin 4. S-Adenosyl-L-methionine + Cobalt-factor III + Reduced acceptor <=> S-Adenosyl-L-homocysteine + Cobalt-precorrin 4 + Acceptor (R11580, EC 2.1.1.272). Catalysed by precorrin-3B C17-methyltransferase / cobalt-factor III methyltransferase: cobJ (LIF_B129).
6) Cobalt-precorrin 4 => Cobalt-precorrin 5A. Cobalt-precorrin 4 + S-Adenosyl-L-methionine <=> Cobalt-precorrin 5A + S-Adenosyl-L-homocysteine (R05810, EC 2.1.1.271). Catalysed by precorrin-4/cobalt-precorrin-4 C11-methyltransferase: cobM (LIF_B128).
7) Cobalt-precorrin 5A => Cobalt-precorrin 5B. Cobalt-precorrin 5A + H2O <=> Cobalt-precorrin 5B + Acetaldehyde (R07772, EC 3.7.1.12). Catalysed by cobalt-precorrin 5A hydrolase: cbiG (LIF_B130).
8) Cobalt-precorrin 5B => Cobalt-precorrin 6. Cobalt-precorrin 5B + S-Adenosyl-L-methionine <=> Cobalt-precorrin 6 + S-Adenosyl-L-homocysteine (R07773, EC 2.1.1.195). Catalysed by cobalt-precorrin-5B (C1)-methyltransferase: cbiD (LIF_B134).
9) Cobalt-precorrin 6 => Cobalt-dihydro-precorrin 6. Reaction R05812. No gene is listed for this step.
10) Cobalt-dihydro-precorrin 6 => Cobalt-precorrin 7. Cobalt-dihydro-precorrin 6 + S-Adenosyl-L-methionine <=> Cobalt-precorrin 7 + S-Adenosyl-L-homocysteine + CO2 (R07774, EC 2.1.1.196). Catalysed by precorrin-6B C5,15-methyltransferase / cobalt-precorrin-6B C5,C15-methyltransferase: cobL (LIF_B132).
11) Cobalt-precorrin 7 => Cobalt-precorrin 8. Cobalt-precorrin 7 + S-Adenosyl-L-methionine <=> Cobalt-precorrin 8 + S-Adenosyl-L-homocysteine (R07775, EC 2.1.1.289). Catalysed by precorrin-6B C5,15-methyltransferase / cobalt-precorrin-6B C5,C15-methyltransferase: cobL.
12) Cobalt-precorrin 8 <=> Cobyrinate (R05814, EC 5.4.99.60). Catalysed by precorrin-8X/cobalt-precorrin-8 methylmutase: cobH (LIF_B133).
13) Cobyrinate => Cob(II)yrinate a,c diamide. Cobyrinate + 2 L-Glutamine + 2 ATP + 2 H2O <=> Cob(II)yrinate a,c diamide + 2 L-Glutamate + 2 ADP + 2 Orthophosphate (R05815, EC 6.3.5.11). Catalysed by cobyrinic acid a,c-diamide synthase: cobB (LIF_B126).

Riboflavin biosynthesis, plants and bacteria, GTP => riboflavin/FMN/FAD (module M00125, partly present)
1) GTP => 2,5-Diamino-6-(5-phospho-D-ribosylamino)pyrimidin-4(3H)-one. GTP + 4 H2O <=> Formate + 2,5-Diamino-6-(5-phospho-D-ribosylamino)pyrimidin-4(3H)-one + 2 Orthophosphate (R00425, EC 3.5.4.25). Catalysed by 3,4-dihydroxy 2-butanone 4-phosphate synthase / GTP cyclohydrolase II: ribB (LIF_A0934).
2) 2,5-Diamino-6-(5-phospho-D-ribosylamino)pyrimidin-4(3H)-one => 5-Amino-6-(5'-phosphoribosylamino)uracil. 2,5-Diamino-6-(5-phospho-D-ribosylamino)pyrimidin-4(3H)-one + H2O <=> 5-Amino-6-(5'-phosphoribosylamino)uracil + Ammonia (R03459, EC 3.5.4.26). Catalysed by diaminohydroxyphosphoribosylaminopyrimidine deaminase / 5-amino-6-(5-phosphoribosylamino)uracil reductase: LIF_A0932.
3) 5-Amino-6-(5'-phosphoribosylamino)uracil => 5-Amino-6-(5'-phospho-D-ribitylamino)uracil. 5-Amino-6-(5'-phospho-D-ribitylamino)uracil + NADP+ <=> 5-Amino-6-(5'-phosphoribosylamino)uracil + NADPH + H+ (R03458, EC 1.1.1.193). Catalysed by diaminohydroxyphosphoribosylaminopyrimidine deaminase / 5-amino-6-(5-phosphoribosylamino)uracil reductase: LIF_A0932.
4) 5-Amino-6-(5'-phospho-D-ribitylamino)uracil => 5-Amino-6-(1-D-ribitylamino)uracil. Reaction R07280. No gene is listed for this step.
5) New starting compound: D-Ribulose 5-phosphate => L-3,4-Dihydroxybutan-2-one 4-phosphate. D-Ribulose 5-phosphate <=> L-3,4-Dihydroxybutan-2-one 4-phosphate + Formate (R07281, EC 4.1.99.12). Catalysed by 3,4-dihydroxy 2-butanone 4-phosphate synthase / GTP cyclohydrolase II: ribB.
6) 5-Amino-6-(1-D-ribitylamino)uracil + L-3,4-Dihydroxybutan-2-one 4-phosphate => 6,7-Dimethyl-8-(D-ribityl)lumazine. 5-Amino-6-(1-D-ribitylamino)uracil + L-3,4-Dihydroxybutan-2-one 4-phosphate <=> 6,7-Dimethyl-8-(D-ribityl)lumazine + 2 H2O + Orthophosphate (R04457, EC 2.5.1.78). Catalysed by 6,7-dimethyl-8-ribityllumazine synthase: ribH (LIF_A0396).
7) 6,7-Dimethyl-8-(D-ribityl)lumazine => Riboflavin. 2 6,7-Dimethyl-8-(D-ribityl)lumazine <=> Riboflavin + 5-Amino-6-(1-D-ribitylamino)uracil (R00066, EC 2.5.1.9). Catalysed by riboflavin synthase: ribC (LIF_A0933).
8) Riboflavin => FMN. ATP + Riboflavin <=> ADP + FMN (R00549, EC 2.7.1.26). Catalysed by riboflavin kinase / FMN adenylyltransferase: ribF (LIF_A2765).
9) FMN => FAD. ATP + FMN <=> Diphosphate + FAD (R00161, EC 2.7.7.2). Catalysed by riboflavin kinase / FMN adenylyltransferase: ribF.

Heme biosynthesis, plants and bacteria, glutamate => heme (module M00121, partly present)
1) L-Glutamate => L-Glutamyl-tRNA(Glu). Reaction R05578. No gene is listed for this step.
2) L-Glutamyl-tRNA(Glu) => (S)-4-Amino-5-oxopentanoate. L-Glutamyl-tRNA(Glu) + NADPH + H+ <=> (S)-4-Amino-5-oxopentanoate + tRNA(Glu) + NADP+ (R04109, EC 1.2.1.70). Catalysed by glutamyl-tRNA reductase: LIF_B005.
3) (S)-4-Amino-5-oxopentanoate => 5-Aminolevulinate. 5-Aminolevulinate <=> (S)-4-Amino-5-oxopentanoate (R02272, EC 5.4.3.8). Catalysed by glutamate-1-semialdehyde 2,1-aminomutase: hemL (LIF_B008).
4) 5-Aminolevulinate => Porphobilinogen. 2 5-Aminolevulinate <=> Porphobilinogen + 2 H2O (R00036, EC 4.2.1.24). Catalysed by porphobilinogen synthase: hemB (LIF_B007).
5) Porphobilinogen => Hydroxymethylbilane. 4 Porphobilinogen + H2O <=> Hydroxymethylbilane + 4 Ammonia (R00084, EC 2.5.1.61). Catalysed by hydroxymethylbilane synthase: hemC (LIF_B006).
6) Hydroxymethylbilane => Uroporphyrinogen III. Reaction R03165. No gene is listed for this step.
7) Uroporphyrinogen III => Coproporphyrinogen III. Uroporphyrinogen III <=> Coproporphyrinogen III + 4 CO2 (R03197, EC 4.1.1.37). Catalysed by uroporphyrinogen decarboxylase: hemE (LIF_B011).
8) Coproporphyrinogen III => Protoporphyrinogen IX. Coproporphyrinogen III + 2 S-Adenosyl-L-methionine <=> Protoporphyrinogen IX + 2 CO2 + 2 L-Methionine + 2 5'-Deoxyadenosine (R06895, EC 1.3.98.3). Catalysed by oxygen-independent coproporphyrinogen III oxidase: hemN (LIF_B012).
9) Protoporphyrinogen IX => Protoporphyrin. Protoporphyrinogen IX + 3 Oxygen <=> Protoporphyrin + 3 Hydrogen peroxide (R03222, EC 1.3.3.4). Catalysed by protoporphyrinogen/coproporphyrinogen III oxidase: LIF_B014.
10) Protoporphyrin => Heme. Protoporphyrin + Fe2+ <=> Heme + 2 H+ (R00310, EC 4.98.1.1). Catalysed by protoporphyrin/coproporphyrin ferrochelatase: hemH (LIF_B017).

Heme biosynthesis, bacteria, glutamyl-tRNA => coproporphyrin III => heme (module M00926, partly present)
1) L-Glutamyl-tRNA(Glu) => (S)-4-Amino-5-oxopentanoate. Reaction R04109 (LIF_B005), as in step 2 of module M00121.
2) (S)-4-Amino-5-oxopentanoate => 5-Aminolevulinate. Reaction R02272 (hemL), as in step 3 of module M00121.
3) 5-Aminolevulinate => Porphobilinogen. Reaction R00036 (hemB), as in step 4 of module M00121.
4) Porphobilinogen => Hydroxymethylbilane. Reaction R00084 (hemC), as in step 5 of module M00121.
5) Hydroxymethylbilane => Uroporphyrinogen III. Reaction R03165. No gene is listed for this step.
6) Uroporphyrinogen III => Coproporphyrinogen III. Reaction R03197 (hemE), as in step 7 of module M00121.
7) Coproporphyrinogen III => Coproporphyrin III. Coproporphyrinogen III + 3 Oxygen <=> Coproporphyrin III + 3 Hydrogen peroxide (R04178, EC 1.3.3.15). Catalysed by protoporphyrinogen/coproporphyrinogen III oxidase: LIF_B014.
8) Coproporphyrin III => Fe-coproporphyrin III. Fe-coproporphyrin III + 2 H+ <=> Coproporphyrin III + Fe2+ (R11329, EC 4.99.1.9). Catalysed by protoporphyrin/coproporphyrin ferrochelatase: hemH.
9) Fe-coproporphyrin III => Heme. Reaction R11522. No gene is listed for this step.

Cobalamin biosynthesis, aerobic, uroporphyrinogen III => precorrin 2 => cobyrinate a,c-diamide (module M00925, partly present)
1) Uroporphyrinogen III => Precorrin 2. Reaction R03194 (LIF_A3365), as in step 1 of module M00924.
2) Precorrin 2 => Precorrin 3A. S-Adenosyl-L-methionine + Precorrin 2 <=> S-Adenosyl-L-homocysteine + Precorrin 3A + H+ (R03948, EC 2.1.1.130). Catalysed by precorrin-2/cobalt-factor-2 C20-methyltransferase: cobF.
3) Precorrin 3A => Precorrin 3B. Reaction R05217. No gene is listed for this step.
4) Precorrin 3B => Precorrin 4. S-Adenosyl-L-methionine + Precorrin 3B <=> S-Adenosyl-L-homocysteine + Precorrin 4 (R05180, EC 2.1.1.131). Catalysed by precorrin-3B C17-methyltransferase / cobalt-factor III methyltransferase: cobJ.
5) Precorrin 4 => Precorrin 5. S-Adenosyl-L-methionine + Precorrin 4 <=> S-Adenosyl-L-homocysteine + Precorrin 5 (R05181, EC 2.1.1.133). Catalysed by precorrin-4/cobalt-precorrin-4 C11-methyltransferase: cobM.
6) Precorrin 5 => Precorrin 6X. Reaction R05219. No gene is listed for this step.
7) Precorrin 6X => Precorrin 6Y. Reaction R05150. No gene is listed for this step.
8) Precorrin 6Y => Precorrin 8X. 2 S-Adenosyl-L-methionine + Precorrin 6Y <=> 2 S-Adenosyl-L-homocysteine + Precorrin 8X + CO2 (R05149, EC 2.1.1.132). Catalysed by precorrin-6B C5,15-methyltransferase / cobalt-precorrin-6B C5,C15-methyltransferase: cobL.
9) Precorrin 8X <=> Hydrogenobyrinate (R05177, EC 5.4.99.61). Catalysed by precorrin-8X/cobalt-precorrin-8 methylmutase: cobH.
10) Hydrogenobyrinate => Hydrogenobyrinate a,c diamide. Hydrogenobyrinate + 2 L-Glutamine + 2 ATP + 2 H2O <=> Hydrogenobyrinate a,c diamide + 2 Orthophosphate + 2 L-Glutamate + 2 ADP (R05224, EC 6.3.5.9). Catalysed by cobyrinic acid a,c-diamide synthase: cobB.
11) Hydrogenobyrinate a,c diamide => Cob(II)yrinate a,c diamide. Reaction R05227. No gene is listed for this step.

De novo pyrimidine biosynthesis, glutamine (+ PRPP) => UMP (module M00051, partly present)
1) L-Glutamine => Carbamoyl phosphate. 2 ATP + L-Glutamine + HCO3- + H2O <=> 2 ADP + Orthophosphate + L-Glutamate + Carbamoyl phosphate (R00575, EC 6.3.5.5). Catalysed by carbamoyl-phosphate synthase large subunit: LIF_A0589; carbamoyl-phosphate synthase small subunit: carA (LIF_A1003).
2) Carbamoyl phosphate => N-Carbamoyl-L-aspartate. Carbamoyl phosphate + L-Aspartate <=> Orthophosphate + N-Carbamoyl-L-aspartate (R01397, EC 2.1.3.2). Catalysed by aspartate carbamoyltransferase catalytic subunit: pyrB (LIF_A0635).
3) N-Carbamoyl-L-aspartate => (S)-Dihydroorotate. (S)-Dihydroorotate + H2O <=> N-Carbamoyl-L-aspartate (R01993, EC 3.5.2.3). Catalysed by dihydroorotase: pyrC (LIF_A2923).
4) (S)-Dihydroorotate => Orotate. (S)-Dihydroorotate + Quinone <=> Orotate + Hydroquinone (R01868, EC 1.3.5.2). Catalysed by dihydroorotate dehydrogenase: pyrD (LIF_A3423).
5) Orotate + 5-Phospho-alpha-D-ribose 1-diphosphate => Orotidine 5'-phosphate. Orotidine 5'-phosphate + Diphosphate <=> Orotate + 5-Phospho-alpha-D-ribose 1-diphosphate (R01870, EC 2.4.2.10). Catalysed by orotate phosphoribosyltransferase: pyrE (LIF_A2429).
6) Orotidine 5'-phosphate => UMP. Orotidine 5'-phosphate <=> UMP + CO2 (R00965, EC 4.1.1.23). Catalysed by orotidine-5'-phosphate decarboxylase: LIF_B248.

Pyridoxal phosphate biosynthesis, erythrose-4P => pyridoxal-P (module M00124, partly present)
1) D-Erythrose 4-phosphate <=> 4-Phospho-D-erythronate. Reaction R01825. No gene is listed for this step.
2) 4-Phospho-D-erythronate <=> 2-Oxo-3-hydroxy-4-phosphobutanoate. Reaction R04210. No gene is listed for this step.
3) 2-Oxo-3-hydroxy-4-phosphobutanoate <=> O-Phospho-4-hydroxy-L-threonine. O-Phospho-4-hydroxy-L-threonine + 2-Oxoglutarate <=> 2-Oxo-3-hydroxy-4-phosphobutanoate + L-Glutamate (R05085, EC 2.6.1.52). Catalysed by phosphoserine aminotransferase: serC (LIF_A0309).
4) O-Phospho-4-hydroxy-L-threonine => 2-Amino-3-oxo-4-phosphonooxybutyrate. O-Phospho-4-hydroxy-L-threonine + NAD+ <=> 2-Amino-3-oxo-4-phosphonooxybutyrate + NADH + H+ (R05681, EC 1.1.1.262). Catalysed by 4-hydroxythreonine-4-phosphate dehydrogenase: pdxA (LIF_A0653).
5) 2-Amino-3-oxo-4-phosphonooxybutyrate => 3-Amino-2-oxopropyl phosphate. 2-Amino-3-oxo-4-phosphonooxybutyrate <=> 3-Amino-2-oxopropyl phosphate + CO2 (R07406, EC 1.1.1.262). Catalysed by 4-hydroxythreonine-4-phosphate dehydrogenase: pdxA.
6) 3-Amino-2-oxopropyl phosphate => Pyridoxine phosphate. 3-Amino-2-oxopropyl phosphate + 1-Deoxy-D-xylulose 5-phosphate <=> Pyridoxine phosphate + Orthophosphate + 2 H2O (R05838, EC 2.6.99.2). Catalysed by pyridoxine 5-phosphate synthase: pdxJ (LIF_A1217).
7) Pyridoxine phosphate => Pyridoxal phosphate. Pyridoxine phosphate + Oxygen <=> Hydrogen peroxide + Pyridoxal phosphate (R00278, EC 1.4.3.5). Catalysed by pyridoxamine 5'-phosphate oxidase: pdxH (LIF_A0945).

Thiamine biosynthesis, archaea, AIR (+ NAD+) => TMP/TPP (module M00896, partly present)
1) Glycine + NAD+ => ADP-5-ethyl-4-methylthiazole-2-carboxylate. Reaction R12026. No gene is listed for this step.
2) ADP-5-ethyl-4-methylthiazole-2-carboxylate => 2-(2-Carboxy-4-methylthiazol-5-yl)ethyl phosphate. Reaction R10711. No gene is listed for this step.
3) New starting compound: Aminoimidazole ribotide => 4-Amino-2-methyl-5-(phosphooxymethyl)pyrimidine. Aminoimidazole ribotide + S-Adenosyl-L-methionine <=> 4-Amino-2-methyl-5-(phosphooxymethyl)pyrimidine + 5'-Deoxyadenosine + L-Methionine + Formate + CO (R03472, EC 4.1.99.17). Catalysed by phosphomethylpyrimidine synthase: thiC (LIF_A0794).
4) 4-Amino-2-methyl-5-(phosphooxymethyl)pyrimidine => 4-Amino-5-hydroxymethyl-2-methylpyrimidine diphosphate. ATP + 4-Amino-2-methyl-5-(phosphooxymethyl)pyrimidine <=> ADP + 4-Amino-5-hydroxymethyl-2-methylpyrimidine diphosphate (R04509, EC 2.7.4.7). Catalysed by hydroxymethylpyrimidine/phosphomethylpyrimidine kinase: thiD (LIF_A0118).
5) 4-Amino-5-hydroxymethyl-2-methylpyrimidine diphosphate + 2-(2-Carboxy-4-methylthiazol-5-yl)ethyl phosphate => Thiamin monophosphate. 4-Amino-5-hydroxymethyl-2-methylpyrimidine diphosphate + 2-(2-Carboxy-4-methylthiazol-5-yl)ethyl phosphate <=> Thiamin monophosphate + Diphosphate + CO2 (R10712, EC 2.5.1.3). Catalysed by thiamine-phosphate pyrophosphorylase: thiE (LIF_A1608).
6) Thiamin monophosphate => Thiamin diphosphate. ATP + Thiamin monophosphate <=> ADP + Thiamin diphosphate (R00617, EC 2.7.4.16). Catalysed by thiamine-monophosphate kinase: thiL (LIF_A2734).

C1-unit interconversion, prokaryotes (module M00140, partly present)
1) Tetrahydrofolate => 5,10-Methylenetetrahydrofolate. 5,10-Methylenetetrahydrofolate + Glycine + H2O <=> Tetrahydrofolate + L-Serine (R00945, EC 2.1.2.1). Catalysed by glycine hydroxymethyltransferase: glyA (LIF_A1127).
2) 5,10-Methylenetetrahydrofolate <=> 5,10-Methenyltetrahydrofolate. 5,10-Methylenetetrahydrofolate + NADP+ <=> 5,10-Methenyltetrahydrofolate + NADPH (R01220, EC 1.5.1.5). Catalysed by methylenetetrahydrofolate dehydrogenase (NADP+) / methenyltetrahydrofolate cyclohydrolase: folD (LIF_A1499).
3) 5,10-Methenyltetrahydrofolate <=> 10-Formyltetrahydrofolate. 5,10-Methenyltetrahydrofolate + H2O <=> 10-Formyltetrahydrofolate + H+ (R01655, EC 3.5.4.9). Catalysed by methylenetetrahydrofolate dehydrogenase (NADP+) / methenyltetrahydrofolate cyclohydrolase: folD.
4) 10-Formyltetrahydrofolate => Tetrahydrofolate. Reaction R00943. No gene is listed for this step.

Menaquinone biosynthesis, modified futalosine pathway (module M00931, partly present)
1) Chorismate => 3-[(1-Carboxyvinyl)oxy]benzoate. Chorismate <=> 3-[(1-Carboxyvinyl)oxy]benzoate + H2O (R10666, EC 4.2.1.151). Catalysed by chorismate dehydratase: LIF_A1647.
2) 3-[(1-Carboxyvinyl)oxy]benzoate => 6-Amino-6-deoxyfutalosine. Reaction R10667. No gene is listed for this step.
3) 6-Amino-6-deoxyfutalosine => Dehypoxanthine futalosine. Reaction R10668. No gene is listed for this step.
4) Dehypoxanthine futalosine => Cyclic dehypoxanthine futalosine. Dehypoxanthine futalosine + S-Adenosyl-L-methionine <=> Cyclic dehypoxanthine futalosine + 5'-Deoxyadenosine + L-Methionine (R08588, EC 1.21.98.1). Catalysed by cyclic dehypoxanthinyl futalosine synthase: thiH (LIF_A2213).
5) Cyclic dehypoxanthine futalosine => 1,4-Dihydroxy-6-naphthoate. Cyclic dehypoxanthine futalosine <=> 1,4-Dihydroxy-6-naphthoate + Glycerone (R08589, EC 4.1.99.29). Catalysed by 5,8-dihydroxy-2-naphthoate synthase: LIF_B003.

Further reactions
* Malonyl-[acp] methyl ester => 3-Ketoglutaryl-[acp] methyl ester. Malonyl-[acp] methyl ester + Malonyl-[acyl-carrier protein] <=> 3-Ketoglutaryl-[acp] methyl ester + CO2 + Acyl-carrier protein (R10115, EC 2.3.1.179). Catalysed by 3-oxoacyl-[acyl-carrier-protein] synthase II: fabB (LIF_A1144).
* 3-Ketoglutaryl-[acp] methyl ester => 3-Hydroxyglutaryl-[acp] methyl ester. 3-Ketoglutaryl-[acp] methyl ester + NADPH + H+ <=> 3-Hydroxyglutaryl-[acp] methyl ester + NADP+ (R10116, EC 1.1.1.100). Catalysed by 3-oxoacyl-[acyl-carrier protein] reductase: fabG (LIF_A0019), fabG (LIF_A1898), fabG (LIF_A2796), fabG (LIF_B065), LIF_B099.
* Glutaryl-[acp] methyl ester => 3-Ketopimeloyl-[acp] methyl ester. Glutaryl-[acp] methyl ester + Malonyl-[acyl-carrier protein] <=> 3-Ketopimeloyl-[acp] methyl ester + CO2 + Acyl-carrier protein (R10119, EC 2.3.1.179). Catalysed by 3-oxoacyl-[acyl-carrier-protein] synthase II: fabB.
* 3-Ketopimeloyl-[acp] methyl ester => 3-Hydroxypimeloyl-[acp] methyl ester. 3-Ketopimeloyl-[acp] methyl ester + NADPH + H+ <=> 3-Hydroxypimeloyl-[acp] methyl ester + NADP+ (R10120, EC 1.1.1.100). Catalysed by 3-oxoacyl-[acyl-carrier protein] reductase: fabG, LIF_B099.
* Demethylmenaquinol => Menaquinol. Demethylmenaquinol + S-Adenosyl-L-methionine <=> Menaquinol + S-Adenosyl-L-homocysteine (R09736, EC 2.1.1.163). Catalysed by demethylmenaquinone methyltransferase / 2-methoxy-6-polyprenyl-1,4-benzoquinol methylase: ubiE (LIF_B173).
* 4-Hydroxybenzoate + all-trans-Polyprenyl diphosphate => 4-Hydroxy-3-polyprenylbenzoate. all-trans-Polyprenyl diphosphate + 4-Hydroxybenzoate <=> 4-Hydroxy-3-polyprenylbenzoate + Diphosphate (R05000, EC 2.5.1.39). Catalysed by 4-hydroxybenzoate polyprenyltransferase: ubiA (LIF_A1906).
* 4-Hydroxy-3-polyprenylbenzoate => 2-Polyprenylphenol. 2-Polyprenylphenol + CO2 <=> 4-Hydroxy-3-polyprenylbenzoate (R04985, EC 4.1.1.98). Catalysed by flavin prenyltransferase: ubiX (LIF_A1907).
* 2-Methoxy-6-all-trans-polyprenyl-1,4-benzoquinol => 5-Methoxy-2-methyl-3-(all-trans-polyprenyl)benzene-1,4-diol. S-Adenosyl-L-methionine + 2-Methoxy-6-all-trans-polyprenyl-1,4-benzoquinol <=> S-Adenosyl-L-homocysteine + 5-Methoxy-2-methyl-3-(all-trans-polyprenyl)benzene-1,4-diol (R09737, EC 2.1.1.201). Catalysed by demethylmenaquinone methyltransferase / 2-methoxy-6-polyprenyl-1,4-benzoquinol methylase: ubiE.
* 2,5-Diamino-6-(5-phospho-D-ribosylamino)pyrimidin-4(3H)-one => 2,5-Diamino-6-(5-phospho-D-ribitylamino)pyrimidin-4(3H)-one. 2,5-Diamino-6-(5-phospho-D-ribosylamino)pyrimidin-4(3H)-one + NADH + H+ <=> 2,5-Diamino-6-(5-phospho-D-ribitylamino)pyrimidin-4(3H)-one + NAD+ (R09375, EC 1.1.1.302). Catalysed by 2,5-diamino-6-(ribosylamino)-4(3H)-pyrimidinone 5'-phosphate reductase: ribD (LIF_A3207).
* 2,5-Diamino-6-(5-phospho-D-ribosylamino)pyrimidin-4(3H)-one => 2,5-Diamino-6-(5-phospho-D-ribitylamino)pyrimidin-4(3H)-one. 2,5-Diamino-6-(5-phospho-D-ribosylamino)pyrimidin-4(3H)-one + NADPH + H+ <=> 2,5-Diamino-6-(5-phospho-D-ribitylamino)pyrimidin-4(3H)-one + NADP+ (R09376, EC 1.1.1.302). Catalysed by 2,5-diamino-6-(ribosylamino)-4(3H)-pyrimidinone 5'-phosphate reductase: ribD.
* D-Fructose 6-phosphate => D-Mannose 6-phosphate. D-Mannose 6-phosphate <=> D-Fructose 6-phosphate (R00772, EC 5.3.1.8). Catalysed by mannose-6-phosphate isomerase: manA (LIF_A0536).
* D-Mannose 1-phosphate => GDP-mannose. GTP + D-Mannose 1-phosphate <=> Diphosphate + GDP-mannose (R00885, EC 2.7.7.13). Catalysed by mannose-1-phosphate guanylyltransferase: gcd1 (LIF_A1268).
* 6-(Hydroxymethyl)-7,8-dihydropterin => Dihydropteroate. 6-(Hydroxymethyl)-7,8-dihydropterin + 4-Aminobenzoate <=> Dihydropteroate + H2O (R03066, EC 2.5.1.15). Catalysed by dihydropteroate synthase: folP (LIF_A0051).
* 6-Hydroxymethyl-7,8-dihydropterin diphosphate => Dihydropteroate. 6-Hydroxymethyl-7,8-dihydropterin diphosphate + 4-Aminobenzoate <=> Diphosphate + Dihydropteroate (R03067, EC 2.5.1.15). Catalysed by dihydropteroate synthase: folP.
* Dihydropteroate => Dihydrofolate. ATP + Dihydropteroate + L-Glutamate <=> ADP + Orthophosphate + Dihydrofolate (R02237, EC 6.3.2.12, 6.3.2.17). Catalysed by dihydrofolate synthase / folylpolyglutamate synthase: folC (LIF_A0520).
* D-Glucose 1-phosphate => UDP-glucose. UTP + D-Glucose 1-phosphate <=> Diphosphate + UDP-glucose (R00289, EC 2.7.7.9). Catalysed by UTP--glucose-1-phosphate uridylyltransferase: LIF_B206.
* UDP-glucose => UDP-glucuronate. UDP-glucose + H2O + 2 NAD+ <=> UDP-glucuronate + 2 NADH + 2 H+ (R00286, EC 1.1.1.22). Catalysed by UDPglucose 6-dehydrogenase: ugd (LIF_A1170).
* 3-Aminopropanal => beta-Alanine. 3-Aminopropanal + NAD+ + H2O <=> beta-Alanine + NADH + H+ (R00904, EC 1.2.1.3). Catalysed by aldehyde dehydrogenase (NAD+): putA (LIF_A0712).
* 8-Amino-7-(carboxyamino)nonanoate => Dethiobiotin. 8-Amino-7-(carboxyamino)nonanoate + ATP <=> Dethiobiotin + ADP + Orthophosphate (R12934, EC 6.3.3.3). Catalysed by dethiobiotin synthetase: bioD.
* L-Glutamate => gamma-L-Glutamyl-L-cysteine. ATP + L-Glutamate + L-Cysteine <=> ADP + Orthophosphate + gamma-L-Glutamyl-L-cysteine (R00894, EC 6.3.2.2). Catalysed by glutamate---cysteine ligase: gshA (LIF_A1709).
* 7,8-Dihydroneopterin 3'-triphosphate => 7,8-Dihydroneopterin. 7,8-Dihydroneopterin 3'-triphosphate + 3 H2O <=> 7,8-Dihydroneopterin + 3 Orthophosphate (R04620, EC 3.1.3.1). Catalysed by alkaline phosphatase D: LIF_A3388.
* Chorismate => 4-Amino-4-deoxychorismate. Chorismate + L-Glutamine <=> 4-Amino-4-deoxychorismate + L-Glutamate (R01716, EC 2.6.1.85). Catalysed by para-aminobenzoate synthetase / 4-amino-4-deoxychorismate lyase: LIF_A0099.
* 4-Amino-4-deoxychorismate => 4-Aminobenzoate. 4-Amino-4-deoxychorismate <=> 4-Aminobenzoate + Pyruvate (R05553, EC 4.1.3.38). Catalysed by para-aminobenzoate synthetase / 4-amino-4-deoxychorismate lyase: LIF_A0099.
* Heme => Heme O. Heme + H2O + trans,trans-Farnesyl diphosphate <=> Heme O + Diphosphate (R07411, EC 2.5.1.141). Catalysed by heme o synthase: cyoE (LIF_A0205).
* Heme O => Heme A. Heme O + H2O + 2 Acceptor <=> Heme A + 2 Reduced acceptor (R07412, EC 1.17.99.9). Catalysed by heme a synthase: ctaA (LIF_A0206).
* GTP => 7,8-Dihydroneopterin 3'-triphosphate. GTP + H2O <=> 7,8-Dihydroneopterin 3'-triphosphate + Formate (R00424, EC 3.5.4.16). Catalysed by GTP cyclohydrolase IA: folE (LIF_A3396).
* 7,8-Dihydroneopterin 3'-triphosphate => 6-Pyruvoyltetrahydropterin. 7,8-Dihydroneopterin 3'-triphosphate <=> 6-Pyruvoyltetrahydropterin + Triphosphate (R04286, EC 4.2.3.12). Catalysed by 6-pyruvoyltetrahydropterin/6-carboxytetrahydropterin synthase: LIF_A0282, LIF_A2244.
* 4-Methyl-5-(2-phosphooxyethyl)thiazole + 4-Amino-5-hydroxymethyl-2-methylpyrimidine diphosphate => Thiamin monophosphate. 4-Amino-5-hydroxymethyl-2-methylpyrimidine diphosphate + 4-Methyl-5-(2-phosphooxyethyl)thiazole <=> Diphosphate + Thiamin monophosphate (R03223, EC 2.5.1.3). Catalysed by thiamine-phosphate pyrophosphorylase: thiE.
* Tetrahydrofolate <=> THF-L-glutamate. ATP + Tetrahydrofolate + L-Glutamate <=> ADP + Orthophosphate + THF-L-glutamate (R00942, EC 6.3.2.17). Catalysed by dihydrofolate synthase / folylpolyglutamate synthase: folC.
* 4-Amino-5-hydroxymethyl-2-methylpyrimidine => 4-Amino-2-methyl-5-(phosphooxymethyl)pyrimidine. ATP + 4-Amino-5-hydroxymethyl-2-methylpyrimidine <=> ADP + 4-Amino-2-methyl-5-(phosphooxymethyl)pyrimidine (R03471, EC 2.7.1.49). Catalysed by hydroxymethylpyrimidine/phosphomethylpyrimidine kinase: thiD.
* 5-(2-Hydroxyethyl)-4-methylthiazole => 4-Methyl-5-(2-phosphooxyethyl)thiazole. ATP + 5-(2-Hydroxyethyl)-4-methylthiazole <=> ADP + 4-Methyl-5-(2-phosphooxyethyl)thiazole (R04448, EC 2.7.1.50). Catalysed by hydroxyethylthiazole kinase: thiM (LIF_A2698).
* Enzyme N6-(dihydrolipoyl)lysine <=> Enzyme N6-(lipoyl)lysine. Enzyme N6-(dihydrolipoyl)lysine + NAD+ <=> Enzyme N6-(lipoyl)lysine + NADH + H+ (R07618, EC 1.8.1.4). Catalysed by dihydrolipoyl dehydrogenase: lpd (LIF_A0992), lpd (LIF_A2351).
* L-Methionine => S-Adenosyl-L-methionine. Orthophosphate + Diphosphate + S-Adenosyl-L-methionine <=> ATP + L-Methionine + H2O (R00177, EC 2.5.1.6). Catalysed by S-adenosylmethionine synthetase: metK (LIF_A2156).
* Cob(I)alamin => Cobamide coenzyme. ATP + Cob(I)alamin <=> Triphosphate + Cobamide coenzyme (R01492, EC 2.5.1.17). Catalysed by cob(I)alamin adenosyltransferase: LIF_A1977; cob(I)alamin adenosyltransferase: btuR.
* L-Cysteine => [Enzyme]-S-sulfanylcysteine. [Enzyme]-cysteine + L-Cysteine <=> [Enzyme]-S-sulfanylcysteine + L-Alanine (R07460, EC 2.8.1.7). Catalysed by cysteine desulfurase: nifS (LIF_A1851).
* Octanoic acid => [Lipoyl-carrier protein E2]-N6-octanoyl-L-lysine. ATP + Octanoic acid + Lipoyl-carrier protein E2 <=> [Lipoyl-carrier protein E2]-N6-octanoyl-L-lysine + AMP + Diphosphate (R12429, EC 6.3.1.20). Catalysed by lipoate---protein ligase: lplA (LIF_A1128).
* THF-polyglutamate <=> THF-polyglutamate. ATP + THF-polyglutamate(n) + L-Glutamate <=> ADP + Orthophosphate + THF-polyglutamate(n+1) (R04241, EC 6.3.2.17). Catalysed by dihydrofolate synthase / folylpolyglutamate synthase: folC.

Other genes on the map
* folK (LIF_A3164): 2-amino-4-hydroxy-6-hydroxymethyldihydropteridine pyrophosphokinase [K00950; EC 2.7.6.3]

Modules complete in this genome
* Adenine ribonucleotide biosynthesis, IMP => ADP,ATP (M00049)
* Pyrimidine ribonucleotide biosynthesis, UMP => UDP/UTP,CDP/CTP (M00052)
* NAD biosynthesis, aspartate => quinolinate => NAD (M00115)
* Pantothenate biosynthesis, valine/L-aspartate => pantothenate (M00119)
* Coenzyme A biosynthesis, pantothenate => CoA (M00120)
* Cobalamin biosynthesis, cobyrinate a,c-diamide => cobalamin (M00122)
* Biotin biosynthesis, pimeloyl-ACP/CoA => biotin (M00123)
* Lipoic acid biosynthesis, plants and bacteria, octanoyl-ACP => dihydrolipoyl-E2/H (M00881)
